# Ether lipid metabolism - Helicobacter pylori oki112
KEGG pathway hpyc00565
Organism: Helicobacter pylori oki112 (Prokaryotes > Bacteria > Campylobacterota > Helicobacter)
Projected from a reference pathway through KEGG orthologs, so not all of it need apply to this organism.
Class: Metabolism > Lipid metabolism

## Reactions
- O-1-Alk-1-enyl-2-acyl-sn-glycero-3-phosphoethanolamine => 1-(1-Alkenyl)-sn-glycero-3-phosphoethanolamine. O-1-Alk-1-enyl-2-acyl-sn-glycero-3-phosphoethanolamine + H2O <=> 1-(1-Alkenyl)-sn-glycero-3-phosphoethanolamine + Carboxylate (R07379, EC 3.1.1.4). Catalysed by phospholipase A1/A2: HPOKI112_04565.
- 1-Radyl-2-acyl-sn-glycero-3-phosphocholine => 1-Organyl-2-lyso-sn-glycero-3-phosphocholine. 1-Radyl-2-acyl-sn-glycero-3-phosphocholine + H2O <=> 1-Organyl-2-lyso-sn-glycero-3-phosphocholine + Carboxylate (R07387, EC 3.1.1.4). Catalysed by phospholipase A1/A2: HPOKI112_04565.
